Pathway: Microbial metabolism in diverse environments - Aeromonas salmonicida O23A (part 1 of 2)
KEGG pathway aeo01120
Organism: Aeromonas salmonicida O23A (Prokaryotes > Bacteria > other Gammaproteobacteria > Aeromonas)
The steps and any description are KEGG's general ones. This genome's genes are matched to them by orthology.
Class: Pathway map

## Pentose phosphate pathway, non-oxidative phase, fructose-6P => ribose-5P (module M00007, complete in this genome)
1) D-Fructose 6-phosphate + D-Glyceraldehyde 3-phosphate <=> D-Erythrose 4-phosphate + D-Xylulose 5-phosphate (R01067, EC 2.2.1.1). Catalysed by transketolase: O23A_p0358.
2) D-Erythrose 4-phosphate + D-Fructose 6-phosphate <=> Sedoheptulose 7-phosphate + D-Glyceraldehyde 3-phosphate. Sedoheptulose 7-phosphate + D-Glyceraldehyde 3-phosphate <=> D-Erythrose 4-phosphate + D-Fructose 6-phosphate (R08575, EC 2.2.1.2). Catalysed by transaldolase: O23A_p0342.
3) Sedoheptulose 7-phosphate + D-Glyceraldehyde 3-phosphate <=> D-Ribose 5-phosphate + D-Xylulose 5-phosphate (R01641, EC 2.2.1.1). Catalysed by transketolase: O23A_p0358.
4) D-Xylulose 5-phosphate <=> D-Ribulose 5-phosphate. D-Ribulose 5-phosphate <=> D-Xylulose 5-phosphate (R01529, EC 5.1.3.1). Catalysed by ribulose-phosphate 3-epimerase: O23A_p0302.
5) D-Ribulose 5-phosphate <=> D-Ribose 5-phosphate. D-Ribose 5-phosphate <=> D-Ribulose 5-phosphate (R01056, EC 5.3.1.6). Catalysed by ribose 5-phosphate isomerase A: O23A_p0864.

## Methylcitrate cycle (module M00982, complete in this genome)
1) Oxaloacetate + Propanoyl-CoA <=> 2-Methylcitrate. 2-Methylcitrate + CoA <=> Propanoyl-CoA + Oxaloacetate + H2O (R00931, EC 2.3.3.5). Catalysed by 2-methylcitrate synthase: O23A_p1420.
2) 2-Methylcitrate <=> 2-Methyl-trans-aconitate. Reaction R11263. No gene is listed for this step.
3) 2-Methyl-trans-aconitate <=> (Z)-But-2-ene-1,2,3-tricarboxylate. Reaction R11264. No gene is listed for this step.
  Alternative to steps 2-3: 2-Methylcitrate <=> (Z)-But-2-ene-1,2,3-tricarboxylate. 2-Methylcitrate <=> (Z)-But-2-ene-1,2,3-tricarboxylate + H2O (R04424, EC 4.2.1.79). Catalysed by 2-methylcitrate dehydratase: O23A_p1419.
4) (Z)-But-2-ene-1,2,3-tricarboxylate <=> (2S,3R)-3-Hydroxybutane-1,2,3-tricarboxylate. (2S,3R)-3-Hydroxybutane-1,2,3-tricarboxylate <=> (Z)-But-2-ene-1,2,3-tricarboxylate + H2O (R04425, EC 4.2.1.99). Catalysed by aconitate hydratase 2 / 2-methylisocitrate dehydratase: O23A_p3205.
5) (2S,3R)-3-Hydroxybutane-1,2,3-tricarboxylate <=> Succinate. (2S,3R)-3-Hydroxybutane-1,2,3-tricarboxylate <=> Pyruvate + Succinate (R00409, EC 4.1.3.30). Catalysed by isocitrate/methylisocitrate lyase: O23A_p0728; methylisocitrate lyase: O23A_p1421.
6) Succinate <=> Fumarate. Quinone + Succinate <=> Hydroquinone + Fumarate (R02164, EC 1.3.5.1). Catalysed by succinate dehydrogenase flavoprotein subunit: O23A_p1644; succinate dehydrogenase iron-sulfur subunit: O23A_p1643; succinate dehydrogenase cytochrome b subunit: O23A_p1646; succinate dehydrogenase membrane anchor subunit: O23A_p1645; succinate dehydrogenase flavoprotein subunit: O23A_p0276; succinate dehydrogenase iron-sulfur subunit: O23A_p0275; succinate dehydrogenase subunit C: O23A_p0274; succinate dehydrogenase subunit D: O23A_p0273.
7) Fumarate <=> (S)-Malate. (S)-Malate <=> Fumarate + H2O (R01082, EC 4.2.1.2). Catalysed by fumarate hydratase, class I: O23A_p1577; fumarate hydratase, class II: O23A_p0193.
8) (S)-Malate <=> Oxaloacetate. (S)-Malate + NAD+ <=> Oxaloacetate + NADH + H+ (R00342, EC 1.1.1.37). Catalysed by malate dehydrogenase: O23A_p2982.

## Assimilatory sulfate reduction, sulfate => H2S (module M00176, complete in this genome)
1) Sulfate <=> Adenylyl sulfate. ATP + Sulfate <=> Diphosphate + Adenylyl sulfate (R00529, EC 2.7.7.4). Catalysed by sulfate adenylyltransferase subunit 1: O23A_p4426; sulfate adenylyltransferase subunit 2: O23A_p4425.
2) Adenylyl sulfate <=> 3'-Phosphoadenylyl sulfate. ATP + Adenylyl sulfate <=> ADP + 3'-Phosphoadenylyl sulfate (R00509, EC 2.7.1.25). Catalysed by adenylylsulfate kinase: O23A_p4429.
3) 3'-Phosphoadenylyl sulfate <=> Sulfite. Thioredoxin + 3'-Phosphoadenylyl sulfate <=> Thioredoxin disulfide + Sulfite + Adenosine 3',5'-bisphosphate (R02021, EC 1.8.4.8). Catalysed by phosphoadenosine phosphosulfate reductase: O23A_p0113.
4) Sulfite <=> Hydrogen sulfide. Hydrogen sulfide + 3 NADP+ + 3 H2O <=> Sulfite + 3 NADPH + 3 H+ (R00858, EC 1.8.1.2). Catalysed by sulfite reductase (NADPH) flavoprotein alpha-component: O23A_p0115; sulfite reductase (NADPH) hemoprotein beta-component: O23A_p0114.

## Dissimilatory nitrate reduction, nitrate => ammonia (module M00530, complete in this genome)
1) Nitrate => Nitrite. Nitrite + Acceptor + H2O <=> Nitrate + Reduced acceptor (R00798, EC 1.7.99.-). Catalysed by assimilatory nitrate reductase catalytic subunit: O23A_p0067; nitrate reductase (cytochrome): O23A_p1982; nitrate reductase (cytochrome), electron transfer subunit: O23A_p1979. Alternatively: 2 Ferrocytochrome + Nitrate <=> 2 Ferricytochrome + Nitrite + H2O (R03071, EC 1.9.6.1). Catalysed by nitrate reductase (cytochrome): O23A_p1982.
2) Nitrite <=> Ammonia. Ammonia + 3 NAD+ + 2 H2O <=> Nitrite + 3 NADH + 3 H+ (R00787, EC 1.7.1.15). Catalysed by nitrite reductase (NADH) large subunit: O23A_p0073, O23A_p3898; nitrite reductase (NADH) small subunit: O23A_p0074, O23A_p3896. Alternatively: Ammonia + 2 H2O + 6 Ferricytochrome c <=> Nitrite + 6 Ferrocytochrome c + 6 H+ (R05712, EC 1.7.2.2). Catalysed by nitrite reductase (cytochrome c-552): O23A_p1605.

## Phosphate acetyltransferase-acetate kinase pathway, acetyl-CoA => acetate (module M00579, complete in this genome)
1) Acetyl-CoA <=> Acetyl phosphate. Acetyl-CoA + Orthophosphate <=> CoA + Acetyl phosphate (R00230, EC 2.3.1.8). Catalysed by phosphate acetyltransferase: O23A_p2775.
2) Acetyl phosphate <=> Acetate. ATP + Acetate <=> ADP + Acetyl phosphate (R00315, EC 2.7.2.1). Catalysed by acetate kinase: O23A_p2774, O23A_p4406.

## Reductive pentose phosphate cycle (Calvin cycle) (module M00165, partly present)
1) CO2 + D-Ribulose 1,5-bisphosphate <=> 3-Phospho-D-glycerate. Reaction R00024. No gene is listed for this step.
2) 3-Phospho-D-glycerate <=> 3-Phospho-D-glyceroyl phosphate. ATP + 3-Phospho-D-glycerate <=> ADP + 3-Phospho-D-glyceroyl phosphate (R01512, EC 2.7.2.3). Catalysed by phosphoglycerate kinase: O23A_p4445.
3) 3-Phospho-D-glyceroyl phosphate <=> D-Glyceraldehyde 3-phosphate. D-Glyceraldehyde 3-phosphate + Orthophosphate + NAD+ <=> 3-Phospho-D-glyceroyl phosphate + NADH + H+ (R01061, EC 1.2.1.12). Catalysed by glyceraldehyde 3-phosphate dehydrogenase (phosphorylating): O23A_p0123, O23A_p2842.
4) D-Glyceraldehyde 3-phosphate <=> Glycerone phosphate (R01015, EC 5.3.1.1). Catalysed by triosephosphate isomerase (TIM): O23A_p0180, O23A_p1527.
5) D-Glyceraldehyde 3-phosphate + Glycerone phosphate <=> D-Fructose 1,6-bisphosphate. D-Fructose 1,6-bisphosphate <=> Glycerone phosphate + D-Glyceraldehyde 3-phosphate (R01068, EC 4.1.2.13). Catalysed by fructose-bisphosphate aldolase, class II: O23A_p4446.
6) D-Fructose 1,6-bisphosphate <=> D-Fructose 6-phosphate. D-Fructose 1,6-bisphosphate + H2O <=> D-Fructose 6-phosphate + Orthophosphate (R00762, EC 3.1.3.11). Catalysed by fructose-1,6-bisphosphatase II: O23A_p4125; fructose-1,6-bisphosphatase I: O23A_p1170.
7) D-Fructose 6-phosphate + D-Glyceraldehyde 3-phosphate <=> D-Erythrose 4-phosphate + D-Xylulose 5-phosphate. Reaction R01067 (O23A_p0358), as in step 1 of module M00007.
8) D-Erythrose 4-phosphate + Glycerone phosphate <=> Sedoheptulose 1,7-bisphosphate. Sedoheptulose 1,7-bisphosphate <=> Glycerone phosphate + D-Erythrose 4-phosphate (R01829, EC 4.1.2.13). Catalysed by fructose-bisphosphate aldolase, class II: O23A_p4446.
9) From the product of step 7: D-Erythrose 4-phosphate + D-Fructose 6-phosphate <=> Sedoheptulose 7-phosphate + D-Glyceraldehyde 3-phosphate. Reaction R08575 (O23A_p0342), as in step 2 of module M00007.
10) From the product of step 8: Sedoheptulose 1,7-bisphosphate <=> Sedoheptulose 7-phosphate. Reaction R01845. No gene is listed for this step.
11) Sedoheptulose 7-phosphate + D-Glyceraldehyde 3-phosphate <=> D-Ribose 5-phosphate + D-Xylulose 5-phosphate. Reaction R01641 (O23A_p0358), as in step 3 of module M00007.
12) D-Ribose 5-phosphate <=> D-Ribulose 5-phosphate. Reaction R01056 (O23A_p0864), as in step 5 of module M00007.
13) From the product of step 11: D-Xylulose 5-phosphate <=> D-Ribulose 5-phosphate. Reaction R01529 (O23A_p0302), as in step 4 of module M00007.
14) D-Ribulose 5-phosphate <=> D-Ribulose 1,5-bisphosphate. ATP + D-Ribulose 5-phosphate <=> ADP + D-Ribulose 1,5-bisphosphate (R01523, EC 2.7.1.19). Catalysed by phosphoribulokinase: O23A_p2681.

## Reductive citrate cycle (Arnon-Buchanan cycle) (module M00173, partly present)
1) Acetyl-CoA <=> Pyruvate. 2 Reduced ferredoxin + Acetyl-CoA + CO2 + 2 H+ <=> 2 Oxidized ferredoxin + Pyruvate + CoA (R01196, EC 1.2.7.1). Catalysed by pyruvate-ferredoxin/flavodoxin oxidoreductase: O23A_p0313, O23A_p2076. Alternatively: Pyruvate + CoA + Oxidized flavodoxin <=> Acetyl-CoA + CO2 + Reduced flavodoxin (R10866, EC 1.2.8.1). Catalysed by pyruvate-ferredoxin/flavodoxin oxidoreductase: O23A_p0313, O23A_p2076.
2) Pyruvate <=> Phosphoenolpyruvate. ATP + Pyruvate + H2O <=> AMP + Phosphoenolpyruvate + Orthophosphate (R00199, EC 2.7.9.2). Catalysed by pyruvate, water dikinase: O23A_p0909.
3) Phosphoenolpyruvate <=> Oxaloacetate. Orthophosphate + Oxaloacetate <=> H2O + Phosphoenolpyruvate + CO2 (R00345, EC 4.1.1.31). Catalysed by phosphoenolpyruvate carboxylase: O23A_p3069.
4) Oxaloacetate <=> (S)-Malate. Reaction R00342 (O23A_p2982), as in step 8 of module M00982.
5) (S)-Malate <=> Fumarate. Reaction R01082 (O23A_p1577, O23A_p0193), as in step 7 of module M00982.
6) Fumarate <=> Succinate. Reaction R02164 (O23A_p1644, O23A_p1643, O23A_p1646, O23A_p1645, O23A_p0276, O23A_p0275, O23A_p0274, O23A_p0273), as in step 6 of module M00982.
7) Succinate <=> Succinyl-CoA. ATP + Succinate + CoA <=> ADP + Orthophosphate + Succinyl-CoA (R00405, EC 6.2.1.5). Catalysed by succinyl-CoA synthetase alpha subunit: O23A_p1639; succinyl-CoA synthetase beta subunit: O23A_p1640.
8) Succinyl-CoA <=> 2-Oxoglutarate. Reaction R01197. No gene is listed for this step.
9) 2-Oxoglutarate <=> Isocitrate. Isocitrate + NADP+ <=> 2-Oxoglutarate + CO2 + NADPH + H+ (R00267, EC 1.1.1.42). Catalysed by isocitrate dehydrogenase: O23A_p2212.
10) Isocitrate <=> cis-Aconitate. Isocitrate <=> cis-Aconitate + H2O (R01900, EC 4.2.1.3). Catalysed by aconitate hydratase 2 / 2-methylisocitrate dehydratase: O23A_p3205.
11) cis-Aconitate <=> Citrate. Citrate <=> cis-Aconitate + H2O (R01325, EC 4.2.1.3). Catalysed by aconitate hydratase 2 / 2-methylisocitrate dehydratase: O23A_p3205.
12) Citrate <=> (3S)-Citryl-CoA. Reaction R01322. No gene is listed for this step.
13) (3S)-Citryl-CoA <=> Oxaloacetate + Acetyl-CoA. Reaction R00354. No gene is listed for this step.

## Pentose phosphate pathway (Pentose phosphate cycle) (module M00004, partly present)
1) beta-D-Glucose 6-phosphate <=> D-Glucono-1,5-lactone 6-phosphate. Reaction R02736 or R10907. No gene is listed for this step.
2) D-Glucono-1,5-lactone 6-phosphate <=> 6-Phospho-D-gluconate. D-Glucono-1,5-lactone 6-phosphate + H2O <=> 6-Phospho-D-gluconate (R02035, EC 3.1.1.31). Catalysed by 6-phosphogluconolactonase: O23A_p2343.
3) 6-Phospho-D-gluconate <=> D-Ribulose 5-phosphate. Reaction R01528 or R10221. No gene is listed for this step.
4) D-Ribulose 5-phosphate <=> D-Xylulose 5-phosphate. Reaction R01529 (O23A_p0302), as in step 4 of module M00007.
5) From the product of step 3: D-Ribulose 5-phosphate <=> D-Ribose 5-phosphate. Reaction R01056 (O23A_p0864), as in step 5 of module M00007.
6) D-Ribose 5-phosphate + D-Xylulose 5-phosphate <=> Sedoheptulose 7-phosphate + D-Glyceraldehyde 3-phosphate. Reaction R01641 (O23A_p0358), as in step 3 of module M00007.
7) Sedoheptulose 7-phosphate + D-Glyceraldehyde 3-phosphate <=> D-Erythrose 4-phosphate + D-Fructose 6-phosphate. Reaction R08575 (O23A_p0342), as in step 2 of module M00007.
8) D-Erythrose 4-phosphate + D-Xylulose 5-phosphate <=> D-Fructose 6-phosphate + D-Glyceraldehyde 3-phosphate. Reaction R01067 (O23A_p0358), as in step 1 of module M00007.
9) D-Fructose 6-phosphate <=> alpha-D-Glucose 6-phosphate. alpha-D-Glucose 6-phosphate <=> D-Fructose 6-phosphate (R13199, EC 5.3.1.9). Catalysed by glucose-6-phosphate isomerase: O23A_p3547.
10) alpha-D-Glucose 6-phosphate <=> beta-D-Glucose 6-phosphate (R02739, EC 5.1.3.15, 5.3.1.9). Catalysed by glucose-6-phosphate 1-epimerase: O23A_p2843; glucose-6-phosphate isomerase: O23A_p3547.

## Semi-phosphorylative Entner-Doudoroff pathway, gluconate => glycerate-3P (module M00308, partly present)
1) D-Gluconic acid <=> 2-Dehydro-3-deoxy-D-gluconate. Reaction R01538. No gene is listed for this step.
2) 2-Dehydro-3-deoxy-D-gluconate <=> 2-Dehydro-3-deoxy-6-phospho-D-gluconate. ATP + 2-Dehydro-3-deoxy-D-gluconate <=> ADP + 2-Dehydro-3-deoxy-6-phospho-D-gluconate (R01541, EC 2.7.1.45). Catalysed by 2-dehydro-3-deoxygluconokinase: O23A_p0543.
3) 2-Dehydro-3-deoxy-6-phospho-D-gluconate <=> D-Glyceraldehyde 3-phosphate + Pyruvate (R05605, EC 4.1.2.14). Catalysed by 2-dehydro-3-deoxyphosphogluconate aldolase / (4S)-4-hydroxy-2-oxoglutarate aldolase: O23A_p0544, O23A_p3414.
4) D-Glyceraldehyde 3-phosphate <=> 3-Phospho-D-glyceroyl phosphate. Reaction R01061 (O23A_p0123, O23A_p2842), as in step 3 of module M00165.
5) 3-Phospho-D-glyceroyl phosphate <=> 3-Phospho-D-glycerate. Reaction R01512 (O23A_p4445), as in step 2 of module M00165.

## Further reactions
  Acetyl-CoA <=> Malonyl-CoA. ATP + Acetyl-CoA + HCO3- <=> ADP + Orthophosphate + Malonyl-CoA (R00742, EC 6.4.1.2). Catalysed by acetyl-CoA carboxylase, biotin carboxylase subunit: O23A_p0137; acetyl-CoA carboxylase carboxyl transferase subunit alpha: O23A_p2427; acetyl-CoA carboxylase carboxyl transferase subunit beta: O23A_p0923; acetyl-CoA carboxylase biotin carboxyl carrier protein: O23A_p0138.
  3-Hydroxypropionyl-CoA <=> Propenoyl-CoA. 3-Hydroxypropionyl-CoA <=> Propenoyl-CoA + H2O (R03045, EC 4.2.1.17). Catalysed by 3-hydroxyacyl-CoA dehydrogenase / enoyl-CoA hydratase / 3-hydroxybutyryl-CoA epimerase: O23A_p1313; 3-hydroxyacyl-CoA dehydrogenase / enoyl-CoA hydratase / 3-hydroxybutyryl-CoA epimerase / enoyl-CoA isomerase: O23A_p3753.
  Propenoyl-CoA <=> Propanoyl-CoA. Propanoyl-CoA + NADP+ <=> Propenoyl-CoA + NADPH + H+ (R00919, EC 1.3.1.-). Catalysed by acrylyl-CoA reductase (NADPH): O23A_p3525.
  Crotonoyl-CoA <=> (S)-3-Hydroxybutanoyl-CoA. (S)-3-Hydroxybutanoyl-CoA <=> Crotonoyl-CoA + H2O (R03026, EC 4.2.1.17). Catalysed by 3-hydroxyacyl-CoA dehydrogenase / enoyl-CoA hydratase / 3-hydroxybutyryl-CoA epimerase: O23A_p1313; 3-hydroxyacyl-CoA dehydrogenase / enoyl-CoA hydratase / 3-hydroxybutyryl-CoA epimerase / enoyl-CoA isomerase: O23A_p3753.
  (S)-3-Hydroxybutanoyl-CoA <=> Acetoacetyl-CoA. (S)-3-Hydroxybutanoyl-CoA + NAD+ <=> Acetoacetyl-CoA + NADH + H+ (R01975, EC 1.1.1.35). Catalysed by 3-hydroxyacyl-CoA dehydrogenase / enoyl-CoA hydratase / 3-hydroxybutyryl-CoA epimerase: O23A_p1313; 3-hydroxyacyl-CoA dehydrogenase / enoyl-CoA hydratase / 3-hydroxybutyryl-CoA epimerase / enoyl-CoA isomerase: O23A_p3753.
  Acetoacetyl-CoA <=> Acetyl-CoA. 2 Acetyl-CoA <=> CoA + Acetoacetyl-CoA (R00238, EC 2.3.1.16, 2.3.1.9). Catalysed by acetyl-CoA C-acetyltransferase: O23A_p1299; acetyl-CoA acyltransferase: O23A_p1312, O23A_p3752.
  Acetaldehyde <=> Acetyl-CoA. Acetaldehyde + CoA + NAD+ <=> Acetyl-CoA + NADH + H+ (R00228, EC 1.2.1.10). Catalysed by acetaldehyde dehydrogenase / alcohol dehydrogenase: O23A_p0983.
  Acetoacetyl-CoA <=> (R)-3-Hydroxybutanoyl-CoA. (R)-3-Hydroxybutanoyl-CoA + NADP+ <=> Acetoacetyl-CoA + NADPH + H+ (R01977, EC 1.1.1.36). Catalysed by acetoacetyl-CoA reductase: O23A_p1627.
  Oxaloacetate + Acetyl-CoA <=> Citrate. Citrate + CoA <=> Acetyl-CoA + H2O + Oxaloacetate (R00351, EC 2.3.3.1, 2.3.3.5). Catalysed by citrate synthase: O23A_p1648; 2-methylcitrate synthase: O23A_p1420.
  Isocitrate <=> Oxalosuccinate. Isocitrate + NADP+ <=> Oxalosuccinate + NADPH + H+ (R01899, EC 1.1.1.42). Catalysed by isocitrate dehydrogenase: O23A_p2212.
  Oxalosuccinate <=> 2-Oxoglutarate. Oxalosuccinate <=> 2-Oxoglutarate + CO2 (R00268, EC 1.1.1.42). Catalysed by isocitrate dehydrogenase: O23A_p2212.
  2-Oxoglutarate <=> L-Glutamate. L-Glutamate + NADP+ + H2O <=> 2-Oxoglutarate + Ammonia + NADPH + H+ (R00248, EC 1.4.1.13, 1.4.1.4). Catalysed by glutamate dehydrogenase (NADP+): O23A_p1943; glutamate synthase (NADPH) large chain: O23A_p0893; glutamate synthase (NADPH) small chain: O23A_p0892.
  5-Aminopentanoate <=> 5-Oxopentanoate. 5-Aminopentanoate + 2-Oxoglutarate <=> 5-Oxopentanoate + L-Glutamate (R02274, EC 2.6.1.48). Catalysed by 4-aminobutyrate aminotransferase / (S)-3-amino-2-methylpropionate transaminase / 5-aminovalerate transaminase: O23A_p2287.
  5-Oxopentanoate <=> Glutarate. 5-Oxopentanoate + NAD+ + H2O <=> Glutarate + NADH + H+ (R02401, EC 1.2.1.20). Catalysed by succinate-semialdehyde dehydrogenase / glutarate-semialdehyde dehydrogenase: O23A_p2286.
  L-Lysine <=> D-Lysine (R00460, EC 5.1.1.10). Catalysed by amino-acid racemase: O23A_p4403; amino-acid racemase: O23A_p0992.
  (R)-2-Hydroxyglutarate <=> 2-Oxoglutarate (R13036, EC 1.1.-.-). Catalysed by (R)-2-hydroxyglutarate dehydrogenase: O23A_p0947.
  Glycine <=> L-Serine. 5,10-Methylenetetrahydrofolate + Glycine + H2O <=> Tetrahydrofolate + L-Serine (R00945, EC 2.1.2.1). Catalysed by glycine hydroxymethyltransferase: O23A_p0150.
  D-Glycerate <=> 2-Phospho-D-glycerate. D-Glycerate + ATP <=> 2-Phospho-D-glycerate + ADP (R08572, EC 2.7.1.165). Catalysed by glycerate 2-kinase: O23A_p3001.
  2-Phospho-D-glycerate <=> Phosphoenolpyruvate. 2-Phospho-D-glycerate <=> Phosphoenolpyruvate + H2O (R00658, EC 4.2.1.11). Catalysed by enolase 1/2/3: O23A_p4476.
  5-Carboxy-2-pentenoyl-CoA <=> (3S)-3-Hydroxyadipyl-CoA. 5-Carboxy-2-pentenoyl-CoA + H2O <=> (3S)-3-Hydroxyadipyl-CoA (R06942, EC 4.2.1.17). Catalysed by 3-hydroxyacyl-CoA dehydrogenase / enoyl-CoA hydratase / 3-hydroxybutyryl-CoA epimerase: O23A_p1313; 3-hydroxyacyl-CoA dehydrogenase / enoyl-CoA hydratase / 3-hydroxybutyryl-CoA epimerase / enoyl-CoA isomerase: O23A_p3753.
  (3S)-3-Hydroxyadipyl-CoA <=> 3-Oxoadipyl-CoA. (3S)-3-Hydroxyadipyl-CoA + NAD+ <=> 3-Oxoadipyl-CoA + NADH + H+ (R06941, EC 1.1.1.35). Catalysed by 3-hydroxyacyl-CoA dehydrogenase / enoyl-CoA hydratase / 3-hydroxybutyryl-CoA epimerase: O23A_p1313; 3-hydroxyacyl-CoA dehydrogenase / enoyl-CoA hydratase / 3-hydroxybutyryl-CoA epimerase / enoyl-CoA isomerase: O23A_p3753.
  3-Oxoadipyl-CoA <=> Succinyl-CoA. Succinyl-CoA + Acetyl-CoA <=> CoA + 3-Oxoadipyl-CoA (R00829, EC 2.3.1.16). Catalysed by acetyl-CoA acyltransferase: O23A_p1312, O23A_p3752.
  Acetate <=> Acetyl-CoA. ATP + Acetate + CoA <=> AMP + Diphosphate + Acetyl-CoA (R00235, EC 6.2.1.1). Catalysed by acetyl-CoA synthetase: O23A_p0140.
  CO2 <=> Formate. CO2 + Hydrogen <=> Formate (R12754, EC 1.17.98.5). Catalysed by formate dehydrogenase (hydrogenase) / hydrogen-dependent carbon dioxide reductase: O23A_p1108, O23A_p1109.
  Formate + Tetrahydrofolate <=> 10-Formyltetrahydrofolate. Tetrahydrofolate + Formate + ATP <=> ADP + Orthophosphate + 10-Formyltetrahydrofolate (R00943, EC 6.3.4.3). Catalysed by formate--tetrahydrofolate ligase: O23A_p1963.
  10-Formyltetrahydrofolate <=> 5,10-Methenyltetrahydrofolate. 5,10-Methenyltetrahydrofolate + H2O <=> 10-Formyltetrahydrofolate + H+ (R01655, EC 3.5.4.9). Catalysed by methylenetetrahydrofolate dehydrogenase (NADP+) / methenyltetrahydrofolate cyclohydrolase: O23A_p1722.
  5,10-Methenyltetrahydrofolate <=> 5,10-Methylenetetrahydrofolate. 5,10-Methylenetetrahydrofolate + NADP+ <=> 5,10-Methenyltetrahydrofolate + NADPH (R01220, EC 1.5.1.5). Catalysed by methylenetetrahydrofolate dehydrogenase (NADP+) / methenyltetrahydrofolate cyclohydrolase: O23A_p1722.
  5,10-Methylenetetrahydrofolate <=> 5-Methyltetrahydrofolate. 5-Methyltetrahydrofolate + NAD+ <=> 5,10-Methylenetetrahydrofolate + NADH + H+ (R07168, EC 1.5.1.54). Catalysed by methylenetetrahydrofolate reductase (NADH): O23A_p3297.
  L-Lysine <=> Cadaverine. L-Lysine <=> Cadaverine + CO2 (R00462, EC 4.1.1.18). Catalysed by lysine decarboxylase: O23A_p2424.
  (2R)-3-Sulfolactate <=> 3-Sulfopyruvate. (2R)-3-Sulfolactate + NAD+ <=> 3-Sulfopyruvate + NADH + H+ (R07136, EC 1.1.1.37). Catalysed by malate dehydrogenase: O23A_p2982.
  L-Aspartate <=> 4-Phospho-L-aspartate. ATP + L-Aspartate <=> ADP + 4-Phospho-L-aspartate (R00480, EC 2.7.2.4). Catalysed by aspartate kinase: O23A_p1778, O23A_p4275; bifunctional aspartokinase / homoserine dehydrogenase 1: O23A_p2304; bifunctional aspartokinase / homoserine dehydrogenase 2: O23A_p4259.
  4-Phospho-L-aspartate <=> L-Aspartate 4-semialdehyde. L-Aspartate 4-semialdehyde + Orthophosphate + NADP+ <=> 4-Phospho-L-aspartate + NADPH + H+ (R02291, EC 1.2.1.11). Catalysed by aspartate-semialdehyde dehydrogenase: O23A_p0920, O23A_p1633.
  Ascorbate <=> L-Ascorbate 6-phosphate. Protein N(pi)-phospho-L-histidine + Ascorbate <=> Protein histidine + L-Ascorbate 6-phosphate (R07671, EC 2.7.1.194). Catalysed by ascorbate PTS system EIIA or EIIAB component: O23A_p3527; ascorbate PTS system EIIB component: O23A_p3528; ascorbate PTS system EIIC component: O23A_p3529.
  L-Ribulose 5-phosphate <=> D-Xylulose 5-phosphate (R05850, EC 5.1.3.4). Catalysed by L-ribulose-5-phosphate 4-epimerase: O23A_p1667.
  3-Oxopropanoate <=> Acetyl-CoA. 3-Oxopropanoate + CoA + NAD+ <=> Acetyl-CoA + CO2 + NADH + H+ (R00705, EC 1.2.1.18, 1.2.1.27). Catalysed by malonate-semialdehyde dehydrogenase (acetylating) / methylmalonate-semialdehyde dehydrogenase: O23A_p1221, O23A_p3464.
  3-Oxopropanoate <=> Acetyl-CoA. 3-Oxopropanoate + CoA + NADP+ <=> Acetyl-CoA + CO2 + NADPH + H+ (R00706, EC 1.2.1.18). Catalysed by malonate-semialdehyde dehydrogenase (acetylating) / methylmalonate-semialdehyde dehydrogenase: O23A_p1221, O23A_p3464.
  D-Fructose 6-phosphate <=> D-Fructose 1,6-bisphosphate. ATP + D-Fructose 6-phosphate <=> ADP + D-Fructose 1,6-bisphosphate (R00756, EC 2.7.1.11). Catalysed by 6-phosphofructokinase 1: O23A_p1528.
  6-Phospho-D-gluconate <=> 2-Dehydro-3-deoxy-6-phospho-D-gluconate. 6-Phospho-D-gluconate <=> 2-Dehydro-3-deoxy-6-phospho-D-gluconate + H2O (R02036, EC 4.2.1.12). Catalysed by phosphogluconate dehydratase: O23A_p3415.
  Oxaloacetate <=> Phosphoenolpyruvate. ATP + Oxaloacetate <=> ADP + Phosphoenolpyruvate + CO2 (R00341, EC 4.1.1.49). Catalysed by phosphoenolpyruvate carboxykinase (ATP): O23A_p4232.
  (S)-Malate <=> Pyruvate + CO2. (S)-Malate + NADP+ <=> Pyruvate + CO2 + NADPH + H+ (R00216, EC 1.1.1.40). Catalysed by malate dehydrogenase (oxaloacetate-decarboxylating)(NADP+): O23A_p3824.
  2-Oxo-2,3-dihydrofuran-5-acetate <=> 3-Oxoadipate. 2-Oxo-2,3-dihydrofuran-5-acetate + H2O <=> 3-Oxoadipate (R02991, EC 3.1.1.24). Catalysed by 3-oxoadipate enol-lactonase: O23A_p1968.
  3-(Methylthio)propanoate <=> 3-(Methylthio)propanoyl-CoA. ATP + 3-(Methylthio)propanoate + CoA <=> AMP + Diphosphate + 3-(Methylthio)propanoyl-CoA (R10820, EC 6.2.1.44). Catalysed by 3-(methylthio)propionyl---CoA ligase: O23A_p1496.
  Acetaldehyde <=> Acetate. Acetaldehyde + NADP+ + H2O <=> Acetate + NADPH + H+ (R00711, EC 1.2.1.-). Catalysed by aldehyde dehydrogenase: O23A_p0399.
  Fumarate + Acetoacetate <=> 4-Fumarylacetoacetate. Acetoacetate + Fumarate <=> 4-Fumarylacetoacetate + H2O (R01364, EC 3.7.1.2). Catalysed by fumarylacetoacetate (FAA) hydrolase: O23A_p0935.
  (S)-Malate <=> Glyoxylate. (S)-Malate + CoA <=> Acetyl-CoA + H2O + Glyoxylate (R00472, EC 2.3.3.9). Catalysed by malate synthase: O23A_p0729.
  Pyruvate <=> Phosphoenolpyruvate. ATP + Pyruvate <=> ADP + Phosphoenolpyruvate (R00200, EC 2.7.1.40). Catalysed by pyruvate kinase: O23A_p0524, O23A_p2341.
